One subsystem of 2_gapfilling_blastp (AuReMe/MeneVal), a genome-scale metabolic model of an organism or community that the file does not name: 4 reactions and 3 genes.

1. Lipid A biosynthesis lauroyl acyltransferase
   a dodecanoyl-[acp] + α-Kdo-(2->4)-α-Kdo-(2->6)-lipid IVA (E. coli) => α-Kdo-(2->4)-α-Kdo-(2->6)-(lauroyl)-lipid IVA (E. coli) + a soluble [acyl-carrier protein]  (cytosol)
   Genes: c1320

2. Lipid A biosynthesis (KDO)2-(lauroyl)-lipid IVA acyltransferase
   a myristoyl-[acp] + α-Kdo-(2->4)-α-Kdo-(2->6)-(lauroyl)-lipid IVA (E. coli) => α-D-Kdo-(2→4)-α-D-Kdo-(2→6)-lipid A (E. coli) + a soluble [acyl-carrier protein]  (cytosol)
   Genes: c2269

3. palmitoleoyl ACP-dependent acyltransferase
   a palmitoleoyl-[acp] + α-Kdo-(2->4)-α-Kdo-(2->6)-lipid IVA (E. coli) => Kdo2-(palmitoleoyl)-lipid IVA + a soluble [acyl-carrier protein]  (cytosol)
   Genes: c2915

4. Lipid A biosynthesis (KDO)2-(lauroyl)-lipid IVA acyltransferase
   a myristoyl-[acp] + Kdo2-(palmitoleoyl)-lipid IVA => (Kdo)2-lipid A, cold adapted + a soluble [acyl-carrier protein]  (cytosol)
   Genes: c2269

Genes: c1320, c2269, c2915

Subsystem: superpathway of (Kdo)2-lipid A biosynthesis